Glutathione metabolism in Hoylesella timonensis 4401737 = DSM 22865 = JCM 15640
Subsystem of 1122992.3 (emmamglass/bacterialvaginosis_interactions), a genome-scale metabolic model of Hoylesella timonensis 4401737 = DSM 22865 = JCM 15640. It holds 3 reactions and 6 genes.
The model file names no subsystems; reactions are grouped by the subsystem or pathway that their identifiers have in BiGG, VMH, KEGG or MetaCyc, so a group may be only a fragment of its pathway.
The model names genes by KEGG entries, such as pdt:Prede_2270. These are probably homologs, not this organism's own genes.

reaction | equation | compartment | EC | gene rule | PMID
Cytosol Aminopeptidase | H2O + R-S-Cysteinylglycine <=> Glycine + R-S-Alanine | cytosol | 3.4.11.1, 3.4.11.2, 3.4.11.23 | pdt:Prede_2270 or tid:Thein_1728 or pru:PRU_1551 | -
L-cysteinylglycine dipeptidase | Cys-Gly + H2O <=> L-Cysteine + Glycine | cytosol | 3.4.11.1, 3.4.11.2, 3.4.11.23 | pdt:Prede_2270 or tid:Thein_1728 or pru:PRU_1551 | -
GLUTATHIONE PEROXIDASE 6 | H2O2 + 2 GSH => 2 H2O + Oxidized glutathione | cytosol | 1.11.1.9 | pru:PRU_1347 or pseg:D3H65_21630 or dho:Dia5BBH33_14290 | -

Genes: pdt:Prede_2270, tid:Thein_1728, pru:PRU_1551, pru:PRU_1347, pseg:D3H65_21630, dho:Dia5BBH33_14290